One subsystem of AGORA2 Escherichia coli 96 154, a genome-scale metabolic model of Escherichia coli 96 154, version 2.01: 4 reactions and 3 genes.

reaction | equation | compartment | EC | gene rule | PMID
Dimethylallyltranstransferase | Dimethylallyl diphosphate + Isopentenyl diphosphate -> Geranyl diphosphate + Diphosphate | cytosol | 2.5.1.1 | EC96154_RS05580 and EC96154_RS13790 and unknown genes | -
Geranyltranstransferase | Geranyl diphosphate + Isopentenyl diphosphate -> Farnesyl diphosphate + Diphosphate | cytosol | 2.5.1.10 | unknown genes and EC96154_RS13790 and EC96154_RS05580) or EC96154_RS05580 | -
Farnesyltranstransferase | Farnesyl diphosphate + Isopentenyl diphosphate -> 2-trans,6-trans,10-trans-geranylgeranyl diphosphate(3-) + Diphosphate | cytosol | 2.5.1.29 | EC96154_RS13790 | -
Farnesyltranstransferase (Trans, Trans, Cis-Geranylgeranyl Diphosphate-Generating) | Farnesyl diphosphate + Isopentenyl diphosphate -> Diphosphate + trans,trans,cis-Geranylgeranyl diphosphate | cytosol | 2.5.1.- | EC96154_RS06740 | -

Subsystem: Cholesterol metabolism